Valine, leucine and isoleucine degradation in Gluconobacter oxydans H24
Subsystem of Path2Models BMID000000142172, a genome-scale metabolic model of Gluconobacter oxydans H24. It holds 11 reactions and 8 genes.
The model assigns no subsystems; reactions are grouped by the KEGG pathway of their KEGG reaction, so a group may be only a fragment of its pathway. Arrows are two-way because the pipeline did not curate directions.

1. L-Alanine:3-oxopropanoate aminotransferase, EC 2.6.1.18
   L-alanine zwitterion + (S)-methylmalonate semialdehyde ⇌ (S)-3-aminoisobutyric acid zwitterion + pyruvate  (intracellular)
   Genes: B932_1613

2. L-Isoleucine:oxygen oxidoreductase (deaminating), EC 1.4.3.2
   H2O + L-isoleucine zwitterion + dioxygen ⇌ NH4(+) + hydrogen peroxide + (S)-3-methyl-2-oxovalerate  (intracellular)
   Genes: B932_1920

3. L-Isoleucine:2-oxoglutarate aminotransferase, EC 2.6.1.42, 2.6.1.67
   2-oxoglutarate + L-isoleucine zwitterion ⇌ (S)-3-methyl-2-oxovalerate + L-glutamate  (intracellular)
   Genes: B932_1920

4. R07603, EC 1.2.4.4
   2 H(+) + (S)-3-methyl-2-oxovalerate + Thiamine diphosphate ⇌ CO(2) + 2-Methyl-1-hydroxybutyl-TPP  (intracellular)
   Genes: B932_2706

5. R07604, EC 1.2.4.4
   H(+) + [Dihydrolipoyllysine-residue (2-methylpropanoyl)transferase] S-(2-methylbutanoyl)dihydrolipoyllysine + Thiamine diphosphate ⇌ 2-Methyl-1-hydroxybutyl-TPP + Enzyme N6-(lipoyl)lysine  (intracellular)
   Genes: B932_2706

6. enzyme N6-(dihydrolipoyl)lysine:NAD+ oxidoreductase, EC 1.8.1.4
   H(+) + NADH(2-) + Enzyme N6-(lipoyl)lysine ⇌ dihydrolipoylprotein + NAD(+)  (intracellular)
   Genes: B932_2706 or B932_1057 or B932_1286 or B932_2707 or B932_2708 or B932_2709

7. (S)-2-methylbutanoyl-CoA:enzyme N6-(dihydrolipoyl)lysine S-(2-methylbutanoyl)transferase, EC 2.3.1.168
   dihydrolipoylprotein + 2-methylbutanoyl-CoA ⇌ CoA + [Dihydrolipoyllysine-residue (2-methylpropanoyl)transferase] S-(2-methylbutanoyl)dihydrolipoyllysine  (intracellular)
   Genes: B932_2706

8. L-leucine:NAD+ oxidoreductase (deaminating), EC 1.4.1.9
   H(+) + NADH(2-) + NH4(+) + 4-methyl-2-oxopentanoate ⇌ L-leucine zwitterion + H2O + NAD(+)  (intracellular)
   Genes: B932_1920

9. L-Leucine:2-oxoglutarate aminotransferase, EC 2.6.1.42, 2.6.1.6, 2.6.1.67
   4-methyl-2-oxopentanoate + L-glutamate ⇌ L-leucine zwitterion + 2-oxoglutarate  (intracellular)
   Genes: B932_1920

10. L-Valine:2-oxoglutarate aminotransferase, EC 2.6.1.42, 2.6.1.6
   3-methyl-2-oxobutanoate + L-glutamate ⇌ L-valine zwitterion + 2-oxoglutarate  (intracellular)
   Genes: B932_1920

11. L-Valine:NAD+ oxidoreductase(deaminating), EC 1.4.1.23, 1.4.1.9
   H(+) + NADH(2-) + NH4(+) + 3-methyl-2-oxobutanoate ⇌ L-valine zwitterion + H2O + NAD(+)  (intracellular)
   Genes: B932_1920